A KEGG organism pathway
Organism: Paenibacillus sp. FSL R7-0273 (Prokaryotes > Bacteria > Bacilli > Paenibacillus)
Projected from a reference pathway through KEGG orthologs, so not all of it need apply to this organism.

## Reaction sequence 1
Step 1: D-Glucose 1-phosphate => dTDP-glucose. dTTP + D-Glucose 1-phosphate <=> Diphosphate + dTDP-glucose (R02328, EC 2.7.7.24). Catalysed by glucose-1-phosphate thymidylyltransferase: R70723_26145, R70723_26935, R70723_29980.
Step 2: dTDP-glucose => dTDP-4-oxo-6-deoxy-D-glucose. dTDP-glucose <=> dTDP-4-oxo-6-deoxy-D-glucose + H2O (R06513, EC 4.2.1.46). Catalysed by dTDP-glucose 4,6-dehydratase: R70723_26135, R70723_29895.
Step 3: dTDP-4-oxo-6-deoxy-D-glucose <=> dTDP-4-dehydro-beta-L-rhamnose (R06514, EC 5.1.3.13). Catalysed by dTDP-4-dehydrorhamnose 3,5-epimerase: R70723_26140, R70723_29985.
Step 4: dTDP-4-dehydro-beta-L-rhamnose => dTDP-L-rhamnose. dTDP-L-rhamnose + NADP+ <=> dTDP-4-dehydro-beta-L-rhamnose + NADPH + H+ (R02777, EC 1.1.1.133). Catalysed by dTDP-4-dehydrorhamnose reductase: R70723_26785, R70723_29890.

This pathway is Polyketide sugar unit biosynthesis - Paenibacillus sp. FSL R7-0273.
KEGG pathway paea00523
Class: Metabolism > Metabolism of terpenoids and polyketides

## Modules complete in this genome
* dTDP-L-Rha biosynthesis, Glc-1P => dTDP-L-Rha (M00793)
